modelKMX_HSA (edkerk/pcSecYeastSpecies): Transport (part 52 of 101)
Organism: an organism or community that the file does not name
21474 reactions and 269 genes.
The model file names no subsystems; reactions are grouped by the subsystem or pathway that their identifiers have in BiGG, VMH, KEGG or MetaCyc, so a group may be only a fragment of its pathway.

- KLMA_30093_folding [cell envelope] → r 1315 1 fwd complex [cytoplasm]. r_1315_1_fwd_complex_formation, no gene assigned.
- KLMA_30093_folding [cell envelope] → r 1315 1 rvs complex [cytoplasm]. r_1315_1_rvs_complex_formation, no gene assigned.
- KLMA_30093_folding [cell envelope] → r 1316 1 fwd complex [cytoplasm]. r_1316_1_fwd_complex_formation, no gene assigned.
- KLMA_30093_folding [cell envelope] → r 1316 1 rvs complex [cytoplasm]. r_1316_1_rvs_complex_formation, no gene assigned.
- KLMA_30093_folding [cell envelope] → r 1317 1 fwd complex [cytoplasm]. r_1317_1_fwd_complex_formation, no gene assigned.
- KLMA_30093_folding [cell envelope] → r 1317 1 rvs complex [cytoplasm]. r_1317_1_rvs_complex_formation, no gene assigned.
- KLMA_30093_folding [cell envelope] → r 1347 1 fwd complex [cytoplasm]. r_1347_1_fwd_complex_formation, no gene assigned.
- KLMA_30093_folding [cell envelope] → r 1347 1 rvs complex [cytoplasm]. r_1347_1_rvs_complex_formation, no gene assigned.
- KLMA_30093_folding [cell envelope] → r 1400 1 fwd complex [cytoplasm]. r_1400_1_fwd_complex_formation, no gene assigned.
- KLMA_30093_folding [cell envelope] → r 1400 1 rvs complex [cytoplasm]. r_1400_1_rvs_complex_formation, no gene assigned.
- KLMA_30093_folding [cell envelope] → r 1405 5 fwd complex [cytoplasm]. r_1405_5_fwd_complex_formation, no gene assigned.
- KLMA_30093_folding [cell envelope] → r 1405 5 rvs complex [cytoplasm]. r_1405_5_rvs_complex_formation, no gene assigned.
- KLMA_30093_folding [cell envelope] → r 1406 3 fwd complex [cytoplasm]. r_1406_3_fwd_complex_formation, no gene assigned.
- KLMA_30093_folding [cell envelope] → r 1406 3 rvs complex [cytoplasm]. r_1406_3_rvs_complex_formation, no gene assigned.
- KLMA_30093_folding [cell envelope] → r 1407 5 fwd complex [cytoplasm]. r_1407_5_fwd_complex_formation, no gene assigned.
- KLMA_30093_folding [cell envelope] → r 1407 5 rvs complex [cytoplasm]. r_1407_5_rvs_complex_formation, no gene assigned.
- KLMA_30093_folding [cell envelope] → r 1408 4 fwd complex [cytoplasm]. r_1408_4_fwd_complex_formation, no gene assigned.
- KLMA_30093_folding [cell envelope] → r 1408 4 rvs complex [cytoplasm]. r_1408_4_rvs_complex_formation, no gene assigned.
- KLMA_30093_folding [cell envelope] → r 1409 5 fwd complex [cytoplasm]. r_1409_5_fwd_complex_formation, no gene assigned.
- KLMA_30093_folding [cell envelope] → r 1409 5 rvs complex [cytoplasm]. r_1409_5_rvs_complex_formation, no gene assigned.
- KLMA_30093_folding [cell envelope] → r 1410 2 fwd complex [cytoplasm]. r_1410_2_fwd_complex_formation, no gene assigned.
- KLMA_30093_folding [cell envelope] → r 1410 2 rvs complex [cytoplasm]. r_1410_2_rvs_complex_formation, no gene assigned.
- KLMA_30093_folding [cell envelope] → r 1411 2 fwd complex [cytoplasm]. r_1411_2_fwd_complex_formation, no gene assigned.
- KLMA_30093_folding [cell envelope] → r 1411 2 rvs complex [cytoplasm]. r_1411_2_rvs_complex_formation, no gene assigned.
- KLMA_30093_folding [cell envelope] → r 1412 4 fwd complex [cytoplasm]. r_1412_4_fwd_complex_formation, no gene assigned.
- KLMA_30093_folding [cell envelope] → r 1412 4 rvs complex [cytoplasm]. r_1412_4_rvs_complex_formation, no gene assigned.
- KLMA_30093_folding [cell envelope] → r 1413 4 fwd complex [cytoplasm]. r_1413_4_fwd_complex_formation, no gene assigned.
- KLMA_30093_folding [cell envelope] → r 1413 4 rvs complex [cytoplasm]. r_1413_4_rvs_complex_formation, no gene assigned.
- KLMA_30093_folding [cell envelope] → r 1416 4 fwd complex [cytoplasm]. r_1416_4_fwd_complex_formation, no gene assigned.
- KLMA_30093_folding [cell envelope] → r 1416 4 rvs complex [cytoplasm]. r_1416_4_rvs_complex_formation, no gene assigned.
- KLMA_30093_folding [cell envelope] → r 1418 7 fwd complex [cytoplasm]. r_1418_7_fwd_complex_formation, no gene assigned.
- KLMA_30093_folding [cell envelope] → r 1418 7 rvs complex [cytoplasm]. r_1418_7_rvs_complex_formation, no gene assigned.
- KLMA_30093_folding [cell envelope] → r 1419 5 fwd complex [cytoplasm]. r_1419_5_fwd_complex_formation, no gene assigned.
- KLMA_30093_folding [cell envelope] → r 1419 5 rvs complex [cytoplasm]. r_1419_5_rvs_complex_formation, no gene assigned.
- KLMA_30093_folding [cell envelope] → r 1423 6 fwd complex [cytoplasm]. r_1423_6_fwd_complex_formation, no gene assigned.
- KLMA_30093_folding [cell envelope] → r 1423 6 rvs complex [cytoplasm]. r_1423_6_rvs_complex_formation, no gene assigned.
- KLMA_30093_folding [cell envelope] → r 1424 7 fwd complex [cytoplasm]. r_1424_7_fwd_complex_formation, no gene assigned.
- KLMA_30093_folding [cell envelope] → r 1424 7 rvs complex [cytoplasm]. r_1424_7_rvs_complex_formation, no gene assigned.
- KLMA_30093_folding [cell envelope] → r 1425 13 fwd complex [cytoplasm]. r_1425_13_fwd_complex_formation, no gene assigned.
- KLMA_30093_folding [cell envelope] → r 1425 13 rvs complex [cytoplasm]. r_1425_13_rvs_complex_formation, no gene assigned.
- KLMA_30093_folding [cell envelope] → r 1428 2 fwd complex [cytoplasm]. r_1428_2_fwd_complex_formation, no gene assigned.
- KLMA_30093_folding [cell envelope] → r 1428 2 rvs complex [cytoplasm]. r_1428_2_rvs_complex_formation, no gene assigned.
- KLMA_30093_folding [cell envelope] → r 1429 4 fwd complex [cytoplasm]. r_1429_4_fwd_complex_formation, no gene assigned.
- KLMA_30093_folding [cell envelope] → r 1429 4 rvs complex [cytoplasm]. r_1429_4_rvs_complex_formation, no gene assigned.
- KLMA 30105 peptide [cytoplasm] → KLMA 30105 peptide [mitochondrion]. Importing KLMA_30105 into m, no gene assigned.
- KLMA 30105 subunit [mitochondrion] → KLMA 30105 subunit [cytoplasm]. export KLMA_30105 subunit from m, no gene assigned.
- H2O [cytoplasm] + KLMA 30107 translocate 3 [cytoplasm] → KLMA_30107 [endoplasmic reticulum] + KLMA_30107_sp [endoplasmic reticulum]. KLMA_30107 Signal peptidase, no gene assigned.
- KLMA_30107_sp [endoplasmic reticulum] → KLMA 30107 sp [cytoplasm]. KLMA_30107_export sp to cytosol, no gene assigned.
- 8 Ubiquitin for Transfer [cytoplasm] + KLMA_30107_GPI_G6_OG_M1_M9_misf_G5 [endoplasmic reticulum] → 8 Ubiquitin [cytoplasm] + KLMA 30107 GPI G6 OG M1 M9 misf G6 [cytoplasm]. KLMA 30107 GPI G6 OG M1 M9 ERADM sec Sbh1p Sss1p Ssh1p Cdc48p Ubx2p Ufd1p Npl4p complex, no gene assigned.
- KLMA 30107 GPI G6 OG M1 M9 misf G6 [cytoplasm] → 4 N-acetyl-alpha-D-glucosamine 1-phosphate [cytoplasm] + 17 D-mannose [endoplasmic reticulum] + KLMA 30107 misfolding [cytoplasm]. KLMA 30107 GPI G6 OG M1 M9 ERAD sec Dsk2p Rad23p Png1p Uba1p complex, no gene assigned.
- 2 H2O [cytoplasm] + 2 GTP [cytoplasm] + KLMA 30107 GPI G6 OG M1 M8 GNG G4 GOG G2 mature[Golgi] [Golgi] → 2 H+ [cytoplasm] + 2 phosphate [cytoplasm] + 2 GDP [cytoplasm] + KLMA 30107 GPI G6 OG M1 M8 GNG G4 GOG G2 mature COPI G1 [cytoplasm]. KLMA 30107 GPI G6 OG M1 M8 GNG G4 GOG G2 mature GLER COPI formation Arf1p Gea1p Gea2p Rer1p Erd2p Cop1p Sec26p Sec27p Sec21p Ret2p Sec28p Ret3p, no gene assigned.
- KLMA 30107 GPI G6 OG M1 M8 GNG G4 GOG G2 mature COPI G1 [cytoplasm] → KLMA_30107_mature [endoplasmic reticulum]. KLMA 30107 GPI G6 OG M1 M8 GNG G4 GOG G2 mature GLER COPI uncoating and fission Rer1p Ret2p Cop1p Sec27p Sec21p Bet1p, no gene assigned.
- KLMA 30124 translocate 2 [cytoplasm] → KLMA_30124 [endoplasmic reticulum]. KLMA_30124_Post_translation_PSTB_sec_Get1_Get2_complex, no gene assigned.
- 8 Ubiquitin for Transfer [cytoplasm] + KLMA_30124_GPI_G6_misf_G5 [endoplasmic reticulum] → 8 Ubiquitin [cytoplasm] + KLMA 30124 GPI G6 misf G6 [cytoplasm]. KLMA_30124_GPI_G6_Survaliancecplx formation of misfoled protein_Yos9p_Hrd1p_Hrd3p, no gene assigned.
- H2O [cytoplasm] + GTP [cytoplasm] + KLMA 30124 GPI G6 mature[Golgi] [Golgi] → H+ [cytoplasm] + phosphate [cytoplasm] + GDP [cytoplasm] + KLMA_30124_folding [cell envelope]. KLMA 30124 GPI G6 mature LDSV Arf1p Sec3p Sec5p Sec6p Sec8p Sec10p Sec15p Exo70p Exo84p Sec4p Chc1p Clc1p, no gene assigned.
- KLMA_80408_folding [mitochondrial membrane] + KLMA_20466_folding [mitochondrial membrane] + KLMA_50550_folding [cell envelope] + KLMA_30124_folding [cell envelope] → r 0052 fwd complex [cytoplasm]. r_0052_fwd_complex_formation, no gene assigned.
- KLMA_80408_folding [mitochondrial membrane] + KLMA_20466_folding [mitochondrial membrane] + KLMA_50550_folding [cell envelope] + KLMA_30124_folding [cell envelope] → r 0052 rvs complex [cytoplasm]. r_0052_rvs_complex_formation, no gene assigned.
- KLMA_80408_folding [mitochondrial membrane] + KLMA_20466_folding [mitochondrial membrane] + KLMA_50550_folding [cell envelope] + KLMA_30124_folding [cell envelope] → r 0053 fwd complex [cytoplasm]. r_0053_fwd_complex_formation, no gene assigned.
- KLMA_80408_folding [mitochondrial membrane] + KLMA_20466_folding [mitochondrial membrane] + KLMA_50550_folding [cell envelope] + KLMA_30124_folding [cell envelope] → r 0053 rvs complex [cytoplasm]. r_0053_rvs_complex_formation, no gene assigned.
- KLMA 30148 peptide [cytoplasm] → KLMA 30148 peptide [mitochondrion]. Importing KLMA_30148 into m, no gene assigned.
- KLMA 30148 subunit [mitochondrion] → KLMA 30148 subunit [cytoplasm]. export KLMA_30148 subunit from m, no gene assigned.
- H2O [cytoplasm] + KLMA 30152 translocate 3 [cytoplasm] → KLMA_30152 [endoplasmic reticulum] + KLMA_30152_sp [endoplasmic reticulum]. KLMA_30152 Signal peptidase, no gene assigned.
- 3 Glucose(3)Mannose(9)GlucoseNAc(2)-PP-dolichol [endoplasmic reticulum] + KLMA_30152 [endoplasmic reticulum] → 3 dolichyl phosphate[endoplasmic reticulum] + KLMA_30152_G3M9 [endoplasmic reticulum]. KLMA_30152_ERNG_NG_OSTC_complex ER N-glycosylation, no gene assigned.
- KLMA_30152_sp [endoplasmic reticulum] → KLMA 30152 sp [cytoplasm]. KLMA_30152_export sp to cytosol, no gene assigned.
- 8 Ubiquitin for Transfer [cytoplasm] + KLMA_30152_M9_misf_G5 [endoplasmic reticulum] → 8 Ubiquitin [cytoplasm] + KLMA 30152 M9 misf G6 [cytoplasm]. KLMA_30152_M9_Survaliancecplx formation of misfoled protein_Yos9p_Hrd1p_Hrd3p, no gene assigned.
- KLMA 30152 M9 misf G6 [cytoplasm] → 6 N-acetyl-alpha-D-glucosamine 1-phosphate [cytoplasm] + 21 D-mannose [endoplasmic reticulum] + KLMA 30152 misfolding [cytoplasm]. KLMA 30152 M9 ERAD sec Dsk2p Rad23p Png1p Uba1p complex, no gene assigned.
- H2O [cytoplasm] + GTP [cytoplasm] + KLMA 30152 M8 GNG G4 mature[Golgi] [Golgi] → H+ [cytoplasm] + phosphate [cytoplasm] + GDP [cytoplasm] + KLMA_30152_M8_GNG_G4_mature [cell envelope]. KLMA 30152 M8 GNG G4 mature HDSVI Arf1p Pep12p Swa2p Chc1p Clc1p Apl4p Apl2p Apm1p Aps1p, no gene assigned.
- H2O [cytoplasm] + GTP [cytoplasm] + KLMA_30152_M8_GNG_G4_mature [cell envelope] → H+ [cytoplasm] + phosphate [cytoplasm] + GDP [cytoplasm] + KLMA 30152 folding [extracellular]. KLMA 30152 M8 GNG G4 mature HDSVII Vps1p Chc1p Clc1p, no gene assigned.
- KLMA 30152 folding [extracellular] → r 0377 3 complex [cytoplasm]. r_0377_3_complex_formation, no gene assigned.
- KLMA 30152 folding [extracellular] → r 0379 3 complex [cytoplasm]. r_0379_3_complex_formation, no gene assigned.
- KLMA 30152 folding [extracellular] → r 0380 3 complex [cytoplasm]. r_0380_3_complex_formation, no gene assigned.
- KLMA 30152 folding [extracellular] → r 1200 3 complex [cytoplasm]. r_1200_3_complex_formation, no gene assigned.
- 14 ATP [cytoplasm] + 14 H2O [cytoplasm] + KLMA 30155 translocate 3 [cytoplasm] → 14 H+ [cytoplasm] + 14 ADP [cytoplasm] + 14 phosphate [cytoplasm] + KLMA_30155 [endoplasmic reticulum]. KLMA_30155_Post_translation_PSTA_sec_BIP_NEFS_complex, no gene assigned.
- 8 Ubiquitin for Transfer [cytoplasm] + KLMA_30155_misf_G5 [endoplasmic reticulum] → 8 Ubiquitin [cytoplasm] + KLMA 30155 misf G6 [cytoplasm]. KLMA_30155_Survaliancecplx formation of misfoled protein_Yos9p_Hrd1p_Hrd3p, no gene assigned.
- H2O [cytoplasm] + GTP [cytoplasm] + KLMA 30155 mature[Golgi] [Golgi] → H+ [cytoplasm] + phosphate [cytoplasm] + GDP [cytoplasm] + KLMA_30155_folding [cell envelope]. KLMA 30155 mature LDSV Arf1p Sec3p Sec5p Sec6p Sec8p Sec10p Sec15p Exo70p Exo84p Sec4p Chc1p Clc1p, no gene assigned.
- KLMA_30155_folding [cell envelope] → r 0148 1 complex [cytoplasm]. r_0148_1_complex_formation, no gene assigned.
- H2O [cytoplasm] + KLMA 30158 translocate 3 [cytoplasm] → KLMA_30158 [endoplasmic reticulum] + KLMA_30158_sp [endoplasmic reticulum]. KLMA_30158 Signal peptidase, no gene assigned.
- KLMA_30158_sp [endoplasmic reticulum] → KLMA 30158 sp [cytoplasm]. KLMA_30158_export sp to cytosol, no gene assigned.
- 8 Ubiquitin for Transfer [cytoplasm] + KLMA_30158_misf_G5 [endoplasmic reticulum] → 8 Ubiquitin [cytoplasm] + KLMA 30158 misf G6 [cytoplasm]. KLMA_30158_ERADM_sec_Sbh1p_Sss1p_Ssh1p_Cdc48p_Ubx2p_Ufd1p_Npl4p_complex, no gene assigned.
- 2 H2O [cytoplasm] + 2 GTP [cytoplasm] + KLMA 30158 mature[Golgi] [Golgi] → 2 H+ [cytoplasm] + 2 phosphate [cytoplasm] + 2 GDP [cytoplasm] + KLMA 30158 mature COPI G1 [cytoplasm]. KLMA 30158 mature GLER COPI formation Arf1p Gea1p Gea2p Rer1p Erd2p Cop1p Sec26p Sec27p Sec21p Ret2p Sec28p Ret3p, no gene assigned.
- KLMA 30158 mature COPI G1 [cytoplasm] → KLMA_30158_mature [endoplasmic reticulum]. KLMA 30158 mature GLER COPI uncoating and fission Rer1p Ret2p Cop1p Sec27p Sec21p Bet1p, no gene assigned.
- KLMA_30158_mature [endoplasmic reticulum] → KLMA_30158_folding [endoplasmic reticulum membrane]. KLMA_30158_mature_GLER3_final demand, no gene assigned.
- KLMA_30158_folding [endoplasmic reticulum membrane] → r 0426 complex [cytoplasm]. r_0426_complex_formation, no gene assigned.
- H2O [cytoplasm] + KLMA 30164 translocate 3 [cytoplasm] → KLMA_30164 [endoplasmic reticulum] + KLMA_30164_sp [endoplasmic reticulum]. KLMA_30164 Signal peptidase, no gene assigned.
- KLMA_30164_sp [endoplasmic reticulum] → KLMA 30164 sp [cytoplasm]. KLMA_30164_export sp to cytosol, no gene assigned.
- 8 Ubiquitin for Transfer [cytoplasm] + KLMA_30164_GPI_G6_M9_misf_G5 [endoplasmic reticulum] → 8 Ubiquitin [cytoplasm] + KLMA 30164 GPI G6 M9 misf G6 [cytoplasm]. KLMA 30164 GPI G6 M9 ERADM sec Sbh1p Sss1p Ssh1p Cdc48p Ubx2p Ufd1p Npl4p complex, no gene assigned.
- KLMA 30164 GPI G6 M9 misf G6 [cytoplasm] → 4 N-acetyl-alpha-D-glucosamine 1-phosphate [cytoplasm] + 14 D-mannose [endoplasmic reticulum] + KLMA 30164 misfolding [cytoplasm]. KLMA 30164 GPI G6 M9 ERAD sec Dsk2p Rad23p Png1p Uba1p complex, no gene assigned.
- 2 H2O [cytoplasm] + 2 GTP [cytoplasm] + KLMA 30164 GPI G6 M8 GNG G4 mature[Golgi] [Golgi] → 2 H+ [cytoplasm] + 2 phosphate [cytoplasm] + 2 GDP [cytoplasm] + KLMA 30164 GPI G6 M8 GNG G4 mature COPI G1 [cytoplasm]. KLMA 30164 GPI G6 M8 GNG G4 mature GLER COPI formation Arf1p Gea1p Gea2p Rer1p Erd2p Cop1p Sec26p Sec27p Sec21p Ret2p Sec28p Ret3p, no gene assigned.
- KLMA 30164 GPI G6 M8 GNG G4 mature COPI G1 [cytoplasm] → KLMA_30164_mature [endoplasmic reticulum]. KLMA 30164 GPI G6 M8 GNG G4 mature GLER COPI uncoating and fission Rer1p Ret2p Cop1p Sec27p Sec21p Bet1p, no gene assigned.
- KLMA_30164_mature [endoplasmic reticulum] → KLMA_30164_folding [endoplasmic reticulum membrane]. KLMA_30164_GPI_G6_M8_GNG_G4_mature_GLER3_final demand, no gene assigned.
- KLMA_30164_folding [endoplasmic reticulum membrane] → r 0916 complex [cytoplasm]. r_0916_complex_formation, no gene assigned.
- 23 ATP [cytoplasm] + 23 H2O [cytoplasm] + KLMA 30194 translocate 3 [cytoplasm] → 23 H+ [cytoplasm] + 23 ADP [cytoplasm] + 23 phosphate [cytoplasm] + KLMA_30194 [endoplasmic reticulum]. KLMA_30194_Post_translation_PSTA_sec_BIP_NEFS_complex, no gene assigned.
- 6 Glucose(3)Mannose(9)GlucoseNAc(2)-PP-dolichol [endoplasmic reticulum] + KLMA_30194 [endoplasmic reticulum] → 6 dolichyl phosphate[endoplasmic reticulum] + KLMA_30194_G3M9 [endoplasmic reticulum]. KLMA_30194_ERNG_NG_OSTC_complex ER N-glycosylation, no gene assigned.
- 8 Ubiquitin for Transfer [cytoplasm] + KLMA_30194_M9_misf_G5 [endoplasmic reticulum] → 8 Ubiquitin [cytoplasm] + KLMA 30194 M9 misf G6 [cytoplasm]. KLMA_30194_M9_Survaliancecplx formation of misfoled protein_Yos9p_Hrd1p_Hrd3p, no gene assigned.
- KLMA 30194 M9 misf G6 [cytoplasm] → 12 N-acetyl-alpha-D-glucosamine 1-phosphate [cytoplasm] + 42 D-mannose [endoplasmic reticulum] + KLMA 30194 misfolding [cytoplasm]. KLMA 30194 M9 ERAD sec Dsk2p Rad23p Png1p Uba1p complex, no gene assigned.
- KLMA 30194 M8 GNG G4 mature[Golgi] [Golgi] → KLMA_30194_folding[Golgi membrane] [Golgi membrane]. KLMA 30194 M8 GNG G4 mature transportFromGolgiToOthercompartment, no gene assigned.
- KLMA_30194_folding[Golgi membrane] [Golgi membrane] → r 0373 2 complex [cytoplasm]. r_0373_2_complex_formation, no gene assigned.
- KLMA_30194_folding[Golgi membrane] [Golgi membrane] → r 0374 2 complex [cytoplasm]. r_0374_2_complex_formation, no gene assigned.
- KLMA 30196 peptide [cytoplasm] → KLMA 30196 peptide [mitochondrion]. Importing KLMA_30196 into m, no gene assigned.
- KLMA 30196 subunit [mitochondrion] → KLMA 30196 subunit [cytoplasm]. export KLMA_30196 subunit from m, no gene assigned.
- H2O [cytoplasm] + KLMA 30204 translocate 3 [cytoplasm] → KLMA_30204 [endoplasmic reticulum] + KLMA_30204_sp [endoplasmic reticulum]. KLMA_30204 Signal peptidase, no gene assigned.
- Glucose(3)Mannose(9)GlucoseNAc(2)-PP-dolichol [endoplasmic reticulum] + KLMA_30204 [endoplasmic reticulum] → dolichyl phosphate[endoplasmic reticulum] + KLMA_30204_G3M9 [endoplasmic reticulum]. KLMA_30204_ERNG_NG_OSTC_complex ER N-glycosylation, no gene assigned.
- KLMA_30204_sp [endoplasmic reticulum] → KLMA 30204 sp [cytoplasm]. KLMA_30204_export sp to cytosol, no gene assigned.
- 8 Ubiquitin for Transfer [cytoplasm] + KLMA_30204_M9_misf_G5 [endoplasmic reticulum] → 8 Ubiquitin [cytoplasm] + KLMA 30204 M9 misf G6 [cytoplasm]. KLMA 30204 M9 ERADM sec Sbh1p Sss1p Ssh1p Cdc48p Ubx2p Ufd1p Npl4p complex, no gene assigned.
- KLMA 30204 M9 misf G6 [cytoplasm] → 2 N-acetyl-alpha-D-glucosamine 1-phosphate [cytoplasm] + 7 D-mannose [endoplasmic reticulum] + KLMA 30204 misfolding [cytoplasm]. KLMA 30204 M9 ERAD sec Dsk2p Rad23p Png1p Uba1p complex, no gene assigned.
- 2 H2O [cytoplasm] + 2 GTP [cytoplasm] + KLMA 30204 M8 GNG G4 mature[Golgi] [Golgi] → 2 H+ [cytoplasm] + 2 phosphate [cytoplasm] + 2 GDP [cytoplasm] + KLMA 30204 M8 GNG G4 mature COPI G1 [cytoplasm]. KLMA 30204 M8 GNG G4 mature GLER COPI formation Arf1p Gea1p Gea2p Rer1p Erd2p Cop1p Sec26p Sec27p Sec21p Ret2p Sec28p Ret3p, no gene assigned.
- KLMA 30204 M8 GNG G4 mature COPI G1 [cytoplasm] → KLMA_30204_mature [endoplasmic reticulum]. KLMA 30204 M8 GNG G4 mature GLER COPI uncoating and fission Rer1p Ret2p Cop1p Sec27p Sec21p Bet1p, no gene assigned.
- KLMA_30204_mature [endoplasmic reticulum] → KLMA_30204_folding [endoplasmic reticulum membrane]. KLMA_30204_M8_GNG_G4_mature_GLER3_final demand, no gene assigned.
- KLMA_30204_folding [endoplasmic reticulum membrane] → r 0316 complex [cytoplasm]. r_0316_complex_formation, no gene assigned.
- 3 ATP [cytoplasm] + 3 H2O [cytoplasm] + KLMA 30208 translocate 3 [cytoplasm] → 3 H+ [cytoplasm] + 3 ADP [cytoplasm] + 3 phosphate [cytoplasm] + KLMA_30208 [endoplasmic reticulum]. KLMA_30208_Post_translation_PSTA_sec_BIP_NEFS_complex, no gene assigned.
- 8 Ubiquitin for Transfer [cytoplasm] + KLMA_30208_misf_G5 [endoplasmic reticulum] → 8 Ubiquitin [cytoplasm] + KLMA 30208 misf G6 [cytoplasm]. KLMA_30208_Survaliancecplx formation of misfoled protein_Yos9p_Hrd1p_Hrd3p, no gene assigned.
- H2O [cytoplasm] + GTP [cytoplasm] + KLMA 30208 mature[Golgi] [Golgi] → H+ [cytoplasm] + phosphate [cytoplasm] + GDP [cytoplasm] + KLMA_30208_folding [cell envelope]. KLMA 30208 mature LDSV Arf1p Sec3p Sec5p Sec6p Sec8p Sec10p Sec15p Exo70p Exo84p Sec4p Chc1p Clc1p, no gene assigned.
- KLMA_30208_folding [cell envelope] → r 1514 complex [cytoplasm]. r_1514_complex_formation, no gene assigned.
- KLMA_30208_folding [cell envelope] → r 1521 complex [cytoplasm]. r_1521_complex_formation, no gene assigned.
- KLMA_30208_folding [cell envelope] → r 1523 complex [cytoplasm]. r_1523_complex_formation, no gene assigned.
- KLMA_30208_folding [cell envelope] → r 1525 complex [cytoplasm]. r_1525_complex_formation, no gene assigned.
- KLMA_30208_folding [cell envelope] → r 1535 complex [cytoplasm]. r_1535_complex_formation, no gene assigned.
- KLMA_30208_folding [cell envelope] → r 1539 complex [cytoplasm]. r_1539_complex_formation, no gene assigned.
- KLMA_30208_folding [cell envelope] → r 1543 complex [cytoplasm]. r_1543_complex_formation, no gene assigned.
- KLMA_30208_folding [cell envelope] → r 1546 complex [cytoplasm]. r_1546_complex_formation, no gene assigned.
- KLMA_30208_folding [cell envelope] → r 1555 complex [cytoplasm]. r_1555_complex_formation, no gene assigned.
- KLMA_30208_folding [cell envelope] → r 1572 complex [cytoplasm]. r_1572_complex_formation, no gene assigned.
- KLMA_30208_folding [cell envelope] → r 1579 complex [cytoplasm]. r_1579_complex_formation, no gene assigned.
- KLMA_30208_folding [cell envelope] → r 1583 complex [cytoplasm]. r_1583_complex_formation, no gene assigned.
- KLMA_30208_folding [cell envelope] → r 1603 complex [cytoplasm]. r_1603_complex_formation, no gene assigned.
- KLMA_30208_folding [cell envelope] → r 1609 complex [cytoplasm]. r_1609_complex_formation, no gene assigned.
- KLMA_30208_folding [cell envelope] → r 1620 complex [cytoplasm]. r_1620_complex_formation, no gene assigned.
- KLMA_30208_folding [cell envelope] → r 1629 complex [cytoplasm]. r_1629_complex_formation, no gene assigned.
- KLMA_30208_folding [cell envelope] → r 1641 complex [cytoplasm]. r_1641_complex_formation, no gene assigned.
- KLMA_30208_folding [cell envelope] → r 1648 complex [cytoplasm]. r_1648_complex_formation, no gene assigned.
- KLMA_30208_folding [cell envelope] → r 1650 complex [cytoplasm]. r_1650_complex_formation, no gene assigned.
- KLMA_30208_folding [cell envelope] → r 1655 complex [cytoplasm]. r_1655_complex_formation, no gene assigned.
- KLMA_30208_folding [cell envelope] → r 1670 complex [cytoplasm]. r_1670_complex_formation, no gene assigned.
- KLMA_30208_folding [cell envelope] → r 1679 complex [cytoplasm]. r_1679_complex_formation, no gene assigned.
- KLMA_30208_folding [cell envelope] → r 1704 complex [cytoplasm]. r_1704_complex_formation, no gene assigned.
- KLMA_30208_folding [cell envelope] → r 1711 complex [cytoplasm]. r_1711_complex_formation, no gene assigned.
- H2O [cytoplasm] + KLMA 30221 translocate 3 [cytoplasm] → KLMA_30221 [endoplasmic reticulum] + KLMA_30221_sp [endoplasmic reticulum]. KLMA_30221 Signal peptidase, no gene assigned.
- KLMA_30221_sp [endoplasmic reticulum] → KLMA 30221 sp [cytoplasm]. KLMA_30221_export sp to cytosol, no gene assigned.
- 8 Ubiquitin for Transfer [cytoplasm] + KLMA_30221_misf_G5 [endoplasmic reticulum] → 8 Ubiquitin [cytoplasm] + KLMA 30221 misf G6 [cytoplasm]. KLMA_30221_ERADM_sec_Sbh1p_Sss1p_Ssh1p_Cdc48p_Ubx2p_Ufd1p_Npl4p_complex, no gene assigned.
- 2 H2O [cytoplasm] + 2 GTP [cytoplasm] + KLMA 30221 mature[Golgi] [Golgi] → 2 H+ [cytoplasm] + 2 phosphate [cytoplasm] + 2 GDP [cytoplasm] + KLMA 30221 mature COPI G1 [cytoplasm]. KLMA 30221 mature GLER COPI formation Arf1p Gea1p Gea2p Rer1p Erd2p Cop1p Sec26p Sec27p Sec21p Ret2p Sec28p Ret3p, no gene assigned.
- KLMA 30221 mature COPI G1 [cytoplasm] → KLMA_30221_mature [endoplasmic reticulum]. KLMA 30221 mature GLER COPI uncoating and fission Rer1p Ret2p Cop1p Sec27p Sec21p Bet1p, no gene assigned.
- KLMA 30224 peptide [cytoplasm] → KLMA 30224 peptide [nucleus]. Importing KLMA_30224 into n, no gene assigned.
- KLMA 30224 subunit [nucleus] → KLMA 30224 subunit [cytoplasm]. export KLMA_30224 subunit from n, no gene assigned.
- H2O [cytoplasm] + KLMA 30233 translocate 3 [cytoplasm] → KLMA_30233 [endoplasmic reticulum] + KLMA_30233_sp [endoplasmic reticulum]. KLMA_30233 Signal peptidase, no gene assigned.
- 3 Glucose(3)Mannose(9)GlucoseNAc(2)-PP-dolichol [endoplasmic reticulum] + KLMA_30233 [endoplasmic reticulum] → 3 dolichyl phosphate[endoplasmic reticulum] + KLMA_30233_G3M9 [endoplasmic reticulum]. KLMA_30233_ERNG_NG_OSTC_complex ER N-glycosylation, no gene assigned.
- KLMA_30233_sp [endoplasmic reticulum] → KLMA 30233 sp [cytoplasm]. KLMA_30233_export sp to cytosol, no gene assigned.
- 8 Ubiquitin for Transfer [cytoplasm] + KLMA_30233_M9_misf_G5 [endoplasmic reticulum] → 8 Ubiquitin [cytoplasm] + KLMA 30233 M9 misf G6 [cytoplasm]. KLMA 30233 M9 ERADM sec Sbh1p Sss1p Ssh1p Cdc48p Ubx2p Ufd1p Npl4p complex, no gene assigned.
- KLMA 30233 M9 misf G6 [cytoplasm] → 6 N-acetyl-alpha-D-glucosamine 1-phosphate [cytoplasm] + 21 D-mannose [endoplasmic reticulum] + KLMA 30233 misfolding [cytoplasm]. KLMA 30233 M9 ERAD sec Dsk2p Rad23p Png1p Uba1p complex, no gene assigned.
- 2 H2O [cytoplasm] + 2 GTP [cytoplasm] + KLMA 30233 M8 GNG G4 mature[Golgi] [Golgi] → 2 H+ [cytoplasm] + 2 phosphate [cytoplasm] + 2 GDP [cytoplasm] + KLMA 30233 M8 GNG G4 mature COPI G1 [cytoplasm]. KLMA 30233 M8 GNG G4 mature GLER COPI formation Arf1p Gea1p Gea2p Rer1p Erd2p Cop1p Sec26p Sec27p Sec21p Ret2p Sec28p Ret3p, no gene assigned.
- KLMA 30233 M8 GNG G4 mature COPI G1 [cytoplasm] → KLMA_30233_mature [endoplasmic reticulum]. KLMA 30233 M8 GNG G4 mature GLER COPI uncoating and fission Rer1p Ret2p Cop1p Sec27p Sec21p Bet1p, no gene assigned.
- KLMA_30233_mature [endoplasmic reticulum] → KLMA_30233_folding [endoplasmic reticulum membrane]. KLMA_30233_M8_GNG_G4_mature_GLER3_final demand, no gene assigned.
- KLMA_30233_folding [endoplasmic reticulum membrane] → r 0908 2 fwd complex [cytoplasm]. r_0908_2_fwd_complex_formation, no gene assigned.
- KLMA_30233_folding [endoplasmic reticulum membrane] → r 0908 2 rvs complex [cytoplasm]. r_0908_2_rvs_complex_formation, no gene assigned.
- H2O [cytoplasm] + KLMA 30234 translocate 3 [cytoplasm] → KLMA_30234 [endoplasmic reticulum] + KLMA_30234_sp [endoplasmic reticulum]. KLMA_30234 Signal peptidase, no gene assigned.
- KLMA_30234_sp [endoplasmic reticulum] → KLMA 30234 sp [cytoplasm]. KLMA_30234_export sp to cytosol, no gene assigned.
- 8 Ubiquitin for Transfer [cytoplasm] + KLMA_30234_GPI_G6_M9_misf_G5 [endoplasmic reticulum] → 8 Ubiquitin [cytoplasm] + KLMA 30234 GPI G6 M9 misf G6 [cytoplasm]. KLMA_30234_GPI_G6_M9_Survaliancecplx formation of misfoled protein_Yos9p_Hrd1p_Hrd3p, no gene assigned.
- KLMA 30234 GPI G6 M9 misf G6 [cytoplasm] → 2 N-acetyl-alpha-D-glucosamine 1-phosphate [cytoplasm] + 7 D-mannose [endoplasmic reticulum] + KLMA 30234 misfolding [cytoplasm]. KLMA 30234 GPI G6 M9 ERAD sec Dsk2p Rad23p Png1p Uba1p complex, no gene assigned.
- H2O [cytoplasm] + GTP [cytoplasm] + KLMA 30234 GPI G6 M8 GNG G4 mature[Golgi] [Golgi] → H+ [cytoplasm] + phosphate [cytoplasm] + GDP [cytoplasm] + KLMA_30234_folding [cell envelope]. KLMA 30234 GPI G6 M8 GNG G4 mature LDSV Arf1p Sec3p Sec5p Sec6p Sec8p Sec10p Sec15p Exo70p Exo84p Sec4p Chc1p Clc1p, no gene assigned.
- KLMA_30234_folding [cell envelope] → r 1531 fwd complex [cytoplasm]. r_1531_fwd_complex_formation, no gene assigned.
- KLMA_30234_folding [cell envelope] → r 1531 rvs complex [cytoplasm]. r_1531_rvs_complex_formation, no gene assigned.
- KLMA_30234_folding [cell envelope] → r 1532 fwd complex [cytoplasm]. r_1532_fwd_complex_formation, no gene assigned.
- KLMA_30234_folding [cell envelope] → r 1532 rvs complex [cytoplasm]. r_1532_rvs_complex_formation, no gene assigned.
- KLMA_30234_folding [cell envelope] → r 1533 fwd complex [cytoplasm]. r_1533_fwd_complex_formation, no gene assigned.
- KLMA_30234_folding [cell envelope] → r 1533 rvs complex [cytoplasm]. r_1533_rvs_complex_formation, no gene assigned.
- KLMA_30234_folding [cell envelope] → r 1534 fwd complex [cytoplasm]. r_1534_fwd_complex_formation, no gene assigned.
- KLMA_30234_folding [cell envelope] → r 1534 rvs complex [cytoplasm]. r_1534_rvs_complex_formation, no gene assigned.
- KLMA_30234_folding [cell envelope] → r 1556 fwd complex [cytoplasm]. r_1556_fwd_complex_formation, no gene assigned.
- KLMA_30234_folding [cell envelope] → r 1556 rvs complex [cytoplasm]. r_1556_rvs_complex_formation, no gene assigned.
- KLMA_30234_folding [cell envelope] → r 1557 fwd complex [cytoplasm]. r_1557_fwd_complex_formation, no gene assigned.
- KLMA_30234_folding [cell envelope] → r 1557 rvs complex [cytoplasm]. r_1557_rvs_complex_formation, no gene assigned.
- KLMA_30234_folding [cell envelope] → r 1558 fwd complex [cytoplasm]. r_1558_fwd_complex_formation, no gene assigned.
- KLMA_30234_folding [cell envelope] → r 1558 rvs complex [cytoplasm]. r_1558_rvs_complex_formation, no gene assigned.
- KLMA_30234_folding [cell envelope] → r 1566 1 fwd complex [cytoplasm]. r_1566_1_fwd_complex_formation, no gene assigned.
- KLMA_30234_folding [cell envelope] → r 1566 1 rvs complex [cytoplasm]. r_1566_1_rvs_complex_formation, no gene assigned.
- KLMA_30234_folding [cell envelope] → r 1581 fwd complex [cytoplasm]. r_1581_fwd_complex_formation, no gene assigned.
- KLMA_30234_folding [cell envelope] → r 1581 rvs complex [cytoplasm]. r_1581_rvs_complex_formation, no gene assigned.
- KLMA_30234_folding [cell envelope] → r 1596 fwd complex [cytoplasm]. r_1596_fwd_complex_formation, no gene assigned.
- KLMA_30234_folding [cell envelope] → r 1596 rvs complex [cytoplasm]. r_1596_rvs_complex_formation, no gene assigned.
- KLMA_30234_folding [cell envelope] → r 1621 fwd complex [cytoplasm]. r_1621_fwd_complex_formation, no gene assigned.
- KLMA_30234_folding [cell envelope] → r 1621 rvs complex [cytoplasm]. r_1621_rvs_complex_formation, no gene assigned.
- KLMA_30234_folding [cell envelope] → r 1630 fwd complex [cytoplasm]. r_1630_fwd_complex_formation, no gene assigned.
- KLMA_30234_folding [cell envelope] → r 1630 rvs complex [cytoplasm]. r_1630_rvs_complex_formation, no gene assigned.
- KLMA_30234_folding [cell envelope] → r 1720 fwd complex [cytoplasm]. r_1720_fwd_complex_formation, no gene assigned.
- KLMA_30234_folding [cell envelope] → r 1720 rvs complex [cytoplasm]. r_1720_rvs_complex_formation, no gene assigned.
- KLMA 30243 peptide [cytoplasm] → KLMA 30243 peptide [mitochondrion]. Importing KLMA_30243 into m, no gene assigned.
- KLMA 30243 subunit [mitochondrion] → KLMA 30243 subunit [cytoplasm]. export KLMA_30243 subunit from m, no gene assigned.
- H2O [cytoplasm] + KLMA 30247 translocate 3 [cytoplasm] → KLMA_30247 [endoplasmic reticulum] + KLMA_30247_sp [endoplasmic reticulum]. KLMA_30247 Signal peptidase, no gene assigned.
- dolichyl D-mannosyl phosphate [endoplasmic reticulum] + KLMA_30247 [endoplasmic reticulum] → dolichyl phosphate[endoplasmic reticulum] + KLMA_30247_OG_M1 [endoplasmic reticulum]. KLMA_30247_OG_EROG_Pmt2p_Pmt5p_Pmt1p_Pmt6p_Pmt4p_Pmt3p_complex ER O-glycosylation, no gene assigned.
- 3 Glucose(3)Mannose(9)GlucoseNAc(2)-PP-dolichol [endoplasmic reticulum] + KLMA_30247_OG_M1 [endoplasmic reticulum] → 3 dolichyl phosphate[endoplasmic reticulum] + KLMA_30247_OG_M1_G3M9 [endoplasmic reticulum]. KLMA_30247_OG_M1_ERNG_NG_OSTC_complex ER N-glycosylation, no gene assigned.
- KLMA_30247_sp [endoplasmic reticulum] → KLMA 30247 sp [cytoplasm]. KLMA_30247_export sp to cytosol, no gene assigned.
- 8 Ubiquitin for Transfer [cytoplasm] + KLMA_30247_OG_M1_M9_misf_G5 [endoplasmic reticulum] → 8 Ubiquitin [cytoplasm] + KLMA 30247 OG M1 M9 misf G6 [cytoplasm]. KLMA 30247 OG M1 M9 ERADM sec Sbh1p Sss1p Ssh1p Cdc48p Ubx2p Ufd1p Npl4p complex, no gene assigned.
- KLMA 30247 OG M1 M9 misf G6 [cytoplasm] → 6 N-acetyl-alpha-D-glucosamine 1-phosphate [cytoplasm] + 22 D-mannose [endoplasmic reticulum] + KLMA 30247 misfolding [cytoplasm]. KLMA 30247 OG M1 M9 ERAD sec Dsk2p Rad23p Png1p Uba1p complex, no gene assigned.
- 2 H2O [cytoplasm] + 2 GTP [cytoplasm] + KLMA 30247 OG M1 M8 GNG G4 GOG G2 mature[Golgi] [Golgi] → 2 H+ [cytoplasm] + 2 phosphate [cytoplasm] + 2 GDP [cytoplasm] + KLMA 30247 OG M1 M8 GNG G4 GOG G2 mature COPI G1 [cytoplasm]. KLMA 30247 OG M1 M8 GNG G4 GOG G2 mature GLER COPI formation Arf1p Gea1p Gea2p Rer1p Erd2p Cop1p Sec26p Sec27p Sec21p Ret2p Sec28p Ret3p, no gene assigned.
- KLMA 30247 OG M1 M8 GNG G4 GOG G2 mature COPI G1 [cytoplasm] → KLMA_30247_mature [endoplasmic reticulum]. KLMA 30247 OG M1 M8 GNG G4 GOG G2 mature GLER COPI uncoating and fission Rer1p Ret2p Cop1p Sec27p Sec21p Bet1p, no gene assigned.
- H2O [cytoplasm] + KLMA 30267 translocate 3 [cytoplasm] → KLMA_30267 [endoplasmic reticulum] + KLMA_30267_sp [endoplasmic reticulum]. KLMA_30267 Signal peptidase, no gene assigned.
- KLMA_30267_sp [endoplasmic reticulum] → KLMA 30267 sp [cytoplasm]. KLMA_30267_export sp to cytosol, no gene assigned.
- 8 Ubiquitin for Transfer [cytoplasm] + KLMA_30267_misf_G5 [endoplasmic reticulum] → 8 Ubiquitin [cytoplasm] + KLMA 30267 misf G6 [cytoplasm]. KLMA_30267_Survaliancecplx formation of misfoled protein_Yos9p_Hrd1p_Hrd3p, no gene assigned.
- H2O [cytoplasm] + GTP [cytoplasm] + KLMA 30267 mature[Golgi] [Golgi] → H+ [cytoplasm] + phosphate [cytoplasm] + GDP [cytoplasm] + KLMA_30267_folding [cell envelope]. KLMA 30267 mature LDSV Arf1p Sec3p Sec5p Sec6p Sec8p Sec10p Sec15p Exo70p Exo84p Sec4p Chc1p Clc1p, no gene assigned.
- KLMA_30267_folding [cell envelope] → r 0176 2 complex [cytoplasm]. r_0176_2_complex_formation, no gene assigned.
- H2O [cytoplasm] + KLMA 30269 translocate 3 [cytoplasm] → KLMA_30269 [endoplasmic reticulum] + KLMA_30269_sp [endoplasmic reticulum]. KLMA_30269 Signal peptidase, no gene assigned.
- 2 Glucose(3)Mannose(9)GlucoseNAc(2)-PP-dolichol [endoplasmic reticulum] + KLMA_30269 [endoplasmic reticulum] → 2 dolichyl phosphate[endoplasmic reticulum] + KLMA_30269_G3M9 [endoplasmic reticulum]. KLMA_30269_ERNG_NG_OSTC_complex ER N-glycosylation, no gene assigned.
- KLMA_30269_sp [endoplasmic reticulum] → KLMA 30269 sp [cytoplasm]. KLMA_30269_export sp to cytosol, no gene assigned.
- 8 Ubiquitin for Transfer [cytoplasm] + KLMA_30269_M9_misf_G5 [endoplasmic reticulum] → 8 Ubiquitin [cytoplasm] + KLMA 30269 M9 misf G6 [cytoplasm]. KLMA 30269 M9 ERADM sec Sbh1p Sss1p Ssh1p Cdc48p Ubx2p Ufd1p Npl4p complex, no gene assigned.
- KLMA 30269 M9 misf G6 [cytoplasm] → 4 N-acetyl-alpha-D-glucosamine 1-phosphate [cytoplasm] + 14 D-mannose [endoplasmic reticulum] + KLMA 30269 misfolding [cytoplasm]. KLMA 30269 M9 ERAD sec Dsk2p Rad23p Png1p Uba1p complex, no gene assigned.
- 2 H2O [cytoplasm] + 2 GTP [cytoplasm] + KLMA 30269 M8 GNG G4 mature[Golgi] [Golgi] → 2 H+ [cytoplasm] + 2 phosphate [cytoplasm] + 2 GDP [cytoplasm] + KLMA 30269 M8 GNG G4 mature COPI G1 [cytoplasm]. KLMA 30269 M8 GNG G4 mature GLER COPI formation Arf1p Gea1p Gea2p Rer1p Erd2p Cop1p Sec26p Sec27p Sec21p Ret2p Sec28p Ret3p, no gene assigned.
- KLMA 30269 M8 GNG G4 mature COPI G1 [cytoplasm] → KLMA_30269_mature [endoplasmic reticulum]. KLMA 30269 M8 GNG G4 mature GLER COPI uncoating and fission Rer1p Ret2p Cop1p Sec27p Sec21p Bet1p, no gene assigned.
- KLMA_30269_mature [endoplasmic reticulum] → KLMA_30269_folding [endoplasmic reticulum membrane]. KLMA_30269_M8_GNG_G4_mature_GLER3_final demand, no gene assigned.
- KLMA_30269_folding [endoplasmic reticulum membrane] → r 0894 fwd complex [cytoplasm]. r_0894_fwd_complex_formation, no gene assigned.
- KLMA_30269_folding [endoplasmic reticulum membrane] → r 0894 rvs complex [cytoplasm]. r_0894_rvs_complex_formation, no gene assigned.
- KLMA_30269_folding [endoplasmic reticulum membrane] → r 0895 fwd complex [cytoplasm]. r_0895_fwd_complex_formation, no gene assigned.
- KLMA_30269_folding [endoplasmic reticulum membrane] → r 0895 rvs complex [cytoplasm]. r_0895_rvs_complex_formation, no gene assigned.
- H2O [cytoplasm] + KLMA 30274 translocate 3 [cytoplasm] → KLMA_30274 [endoplasmic reticulum] + KLMA_30274_sp [endoplasmic reticulum]. KLMA_30274 Signal peptidase, no gene assigned.
- KLMA_30274_sp [endoplasmic reticulum] → KLMA 30274 sp [cytoplasm]. KLMA_30274_export sp to cytosol, no gene assigned.
- 8 Ubiquitin for Transfer [cytoplasm] + KLMA_30274_misf_G5 [endoplasmic reticulum] → 8 Ubiquitin [cytoplasm] + KLMA 30274 misf G6 [cytoplasm]. KLMA_30274_ERADM_sec_Sbh1p_Sss1p_Ssh1p_Cdc48p_Ubx2p_Ufd1p_Npl4p_complex, no gene assigned.
- 2 H2O [cytoplasm] + 2 GTP [cytoplasm] + KLMA 30274 mature[Golgi] [Golgi] → 2 H+ [cytoplasm] + 2 phosphate [cytoplasm] + 2 GDP [cytoplasm] + KLMA 30274 mature COPI G1 [cytoplasm]. KLMA 30274 mature GLER COPI formation Arf1p Gea1p Gea2p Rer1p Erd2p Cop1p Sec26p Sec27p Sec21p Ret2p Sec28p Ret3p, no gene assigned.
- KLMA 30274 mature COPI G1 [cytoplasm] → KLMA_30274_mature [endoplasmic reticulum]. KLMA 30274 mature GLER COPI uncoating and fission Rer1p Ret2p Cop1p Sec27p Sec21p Bet1p, no gene assigned.
- H2O [cytoplasm] + KLMA 30276 translocate 3 [cytoplasm] → KLMA_30276 [endoplasmic reticulum] + KLMA_30276_sp [endoplasmic reticulum]. KLMA_30276 Signal peptidase, no gene assigned.
- Glucose(3)Mannose(9)GlucoseNAc(2)-PP-dolichol [endoplasmic reticulum] + KLMA_30276 [endoplasmic reticulum] → dolichyl phosphate[endoplasmic reticulum] + KLMA_30276_G3M9 [endoplasmic reticulum]. KLMA_30276_ERNG_NG_OSTC_complex ER N-glycosylation, no gene assigned.
- KLMA_30276_sp [endoplasmic reticulum] → KLMA 30276 sp [cytoplasm]. KLMA_30276_export sp to cytosol, no gene assigned.
- 8 Ubiquitin for Transfer [cytoplasm] + KLMA_30276_M9_misf_G5 [endoplasmic reticulum] → 8 Ubiquitin [cytoplasm] + KLMA 30276 M9 misf G6 [cytoplasm]. KLMA_30276_M9_Survaliancecplx formation of misfoled protein_Yos9p_Hrd1p_Hrd3p, no gene assigned.
- KLMA 30276 M9 misf G6 [cytoplasm] → 2 N-acetyl-alpha-D-glucosamine 1-phosphate [cytoplasm] + 7 D-mannose [endoplasmic reticulum] + KLMA 30276 misfolding [cytoplasm]. KLMA 30276 M9 ERAD sec Dsk2p Rad23p Png1p Uba1p complex, no gene assigned.
- H2O [cytoplasm] + GTP [cytoplasm] + KLMA 30276 M8 GNG G4 mature[Golgi] [Golgi] → H+ [cytoplasm] + phosphate [cytoplasm] + GDP [cytoplasm] + KLMA_30276_folding [cell envelope]. KLMA 30276 M8 GNG G4 mature LDSV Arf1p Sec3p Sec5p Sec6p Sec8p Sec10p Sec15p Exo70p Exo84p Sec4p Chc1p Clc1p, no gene assigned.
- KLMA_30276_folding [cell envelope] → r 1414 6 fwd complex [cytoplasm]. r_1414_6_fwd_complex_formation, no gene assigned.